# Biosynthesis of secondary metabolites - Siniperca chuatsi (mandarin fish) (part 3 of 3)
KEGG pathway schu01110
Organism: Siniperca chuatsi (mandarin fish) (Eukaryotes > Animals > Fishes > other Teleostei)
The steps and any description are KEGG's general ones. This genome's genes are matched to them by orthology.

Further reactions
* 2-Oxoadipate <=> Glutaryl-CoA. 2-Oxoadipate + CoA + NAD+ <=> Glutaryl-CoA + CO2 + NADH + H+ (R01933, EC 1.2.1.-). Catalysed by dihydrolipoyl dehydrogenase: dldh; 2-oxoglutarate dehydrogenase E2 component (dihydrolipoamide succinyltransferase): dlst, 122863580; 2-oxoadipate dehydrogenase E1 component: dhtkd1 (122874246).
* Glutaryl-CoA <=> Crotonoyl-CoA. Glutaryl-CoA + Electron-transferring flavoprotein <=> Crotonoyl-CoA + Reduced electron-transferring flavoprotein + CO2 (R02488, EC 1.3.8.6). Catalysed by glutaryl-CoA dehydrogenase: gcdhb (122869464), gcdha (122873260).
* L-2-Aminoadipate 6-semialdehyde <=> N6-(L-1,3-Dicarboxypropyl)-L-lysine. N6-(L-1,3-Dicarboxypropyl)-L-lysine + NAD+ + H2O <=> L-Glutamate + L-2-Aminoadipate 6-semialdehyde + NADH + H+ (R02313, EC 1.5.1.9). Catalysed by alpha-aminoadipic semialdehyde synthase: aass (122874397).
* N6-(L-1,3-Dicarboxypropyl)-L-lysine <=> L-Lysine. N6-(L-1,3-Dicarboxypropyl)-L-lysine + NADP+ + H2O <=> L-Lysine + 2-Oxoglutarate + NADPH + H+ (R00716, EC 1.5.1.8). Catalysed by alpha-aminoadipic semialdehyde synthase: aass.
* L-2-Aminoadipate <=> L-2-Aminoadipate 6-semialdehyde. L-2-Aminoadipate 6-semialdehyde + NAD+ + H2O <=> L-2-Aminoadipate + NADH + H+ (R03102, EC 1.2.1.31). Catalysed by aldehyde dehydrogenase family 7 member A1: aldh7a1.
* L-2-Aminoadipate <=> L-2-Aminoadipate 6-semialdehyde. L-2-Aminoadipate 6-semialdehyde + NADP+ + H2O <=> L-2-Aminoadipate + NADPH + H+ (R03103, EC 1.2.1.31). Catalysed by aldehyde dehydrogenase family 7 member A1: aldh7a1.
* Cephalosporin C <=> (7R)-7-(5-Carboxy-5-oxopentanoyl)aminocephalosporinate. Cephalosporin C + H2O + Oxygen <=> (7R)-7-(5-Carboxy-5-oxopentanoyl)aminocephalosporinate + Ammonia + Hydrogen peroxide (R07400, EC 1.4.3.3). Catalysed by D-amino-acid oxidase: 122876127.
* S-Adenosyl-L-methionine <=> S-Adenosylmethioninamine. S-Adenosyl-L-methionine + H+ <=> S-Adenosylmethioninamine + CO2 (R00178, EC 4.1.1.50). Catalysed by S-adenosylmethionine decarboxylase: amd1 (122862857).
* L-Arginine <=> Urea + L-Ornithine. L-Arginine + H2O <=> L-Ornithine + Urea (R00551, EC 3.5.3.1). Catalysed by arginase: arg2 (122862172), arg1 (122867425).
* L-Arginine <=> L-Citrulline. 2 L-Arginine + 4 Oxygen + 3 NADPH + 3 H+ <=> 2 Nitric oxide + 2 L-Citrulline + 3 NADP+ + 4 H2O (R00557, EC 1.14.13.39). Catalysed by nitric-oxide synthase, brain: nos1 (122876330).
* Propanoyl-CoA <=> (S)-Methylmalonyl-CoA. ATP + Propanoyl-CoA + HCO3- <=> ADP + Orthophosphate + (S)-Methylmalonyl-CoA (R01859, EC 6.4.1.3). Catalysed by propionyl-CoA carboxylase alpha subunit: pcca (122883902); propionyl-CoA carboxylase beta subunit: pccb (122861598).
* Isocitrate <=> 2-Oxoglutarate. Isocitrate + NAD+ <=> 2-Oxoglutarate + CO2 + NADH + H+ (R00709, EC 1.1.1.41). Catalysed by isocitrate dehydrogenase (NAD+): idh3b (122862098), idh3a (122874327), 122876321, 122882574, idh3g (122883038).
* Isocitrate <=> Oxalosuccinate. Isocitrate + NADP+ <=> Oxalosuccinate + NADPH + H+ (R01899, EC 1.1.1.42). Catalysed by isocitrate dehydrogenase: idh2 (122874369), 122884306, idh1 (122885760).
* Oxalosuccinate <=> 2-Oxoglutarate. Oxalosuccinate <=> 2-Oxoglutarate + CO2 (R00268, EC 1.1.1.42). Catalysed by isocitrate dehydrogenase: idh2, 122884306, idh1.
* (S)-Malate <=> Fumarate. (S)-Malate <=> Fumarate + H2O (R01082, EC 4.2.1.2). Catalysed by fumarate hydratase, class II: fh (122877830).
* D-Glucose 1-phosphate <=> alpha-D-Glucose 6-phosphate (R00959, EC 5.4.2.2). Catalysed by phosphoglucomutase: pgm1 (122877882), 122887552; phosphoglucomutase / phosphopentomutase: pgm2 (122873879).
* alpha-D-Glucose 6-phosphate <=> beta-D-Glucose 6-phosphate (R02739, EC 5.3.1.9). Catalysed by glucose-6-phosphate isomerase: gpib (122864337), gpia (122875203).
* beta-D-Glucose 6-phosphate <=> D-Glucono-1,5-lactone 6-phosphate. beta-D-Glucose 6-phosphate + NADP+ <=> D-Glucono-1,5-lactone 6-phosphate + NADPH + H+ (R02736, EC 1.1.1.363, 1.1.1.49). Catalysed by glucose-6-phosphate 1-dehydrogenase: 122883245, 122883622; hexose-6-phosphate dehydrogenase: h6pd (122885297).
* D-Glucono-1,5-lactone 6-phosphate <=> 6-Phospho-D-gluconate. D-Glucono-1,5-lactone 6-phosphate + H2O <=> 6-Phospho-D-gluconate (R02035, EC 3.1.1.31). Catalysed by 6-phosphogluconolactonase: pgls (122868646); hexose-6-phosphate dehydrogenase: h6pd.
* 6-Phospho-D-gluconate <=> D-Ribulose 5-phosphate. 6-Phospho-D-gluconate + NADP+ <=> D-Ribulose 5-phosphate + CO2 + NADPH + H+ (R01528, EC 1.1.1.44). Catalysed by 6-phosphogluconate dehydrogenase: pgd (122883432).
* 6-Phospho-D-gluconate <=> D-Ribulose 5-phosphate. 6-Phospho-D-gluconate + NAD+ <=> D-Ribulose 5-phosphate + CO2 + NADH + H+ (R10221, EC 1.1.1.343). Catalysed by 6-phosphogluconate dehydrogenase: pgd.
* beta-D-Glucose 6-phosphate <=> D-Glucono-1,5-lactone 6-phosphate. beta-D-Glucose 6-phosphate + NAD+ <=> D-Glucono-1,5-lactone 6-phosphate + NADH + H+ (R10907, EC 1.1.1.363). Catalysed by glucose-6-phosphate 1-dehydrogenase: 122883245, 122883622.
* alpha-D-Glucose 6-phosphate <=> beta-D-Fructose 6-phosphate (R02740, EC 5.3.1.9). Catalysed by glucose-6-phosphate isomerase: gpib, gpia.
* alpha-D-Glucose 6-phosphate <=> D-Fructose 6-phosphate (R13199, EC 5.3.1.9). Catalysed by glucose-6-phosphate isomerase: gpib, gpia.
* D-Glucose 1-phosphate <=> D-Glucose 6-phosphate (R08639, EC 5.4.2.2). Catalysed by phosphoglucomutase: pgm1, 122887552.
* D-Glucose 6-phosphate <=> D-Glucose. ATP + D-Glucose <=> ADP + D-Glucose 6-phosphate (R00299, EC 2.7.1.1, 2.7.1.2). Catalysed by hexokinase: 122872855, hkdc1 (122876026), 122876032, hk2 (122876207), 122887719; glucokinase: gck (122876290).
* D-Glucono-1,5-lactone <=> D-Gluconic acid. D-Glucono-1,5-lactone + H2O <=> D-Gluconic acid (R01519, EC 3.1.1.17). Catalysed by gluconolactonase: rgn (122871970).
* D-Gluconic acid <=> 6-Phospho-D-gluconate. ATP + D-Gluconic acid <=> ADP + 6-Phospho-D-gluconate (R01737, EC 2.7.1.12). Catalysed by gluconokinase: 122876194.
* D-Glucose 6-phosphate <=> D-Glucose. D-Glucose 6-phosphate + H2O <=> D-Glucose + Orthophosphate (R00303, EC 3.1.3.9). Catalysed by glucose-6-phosphatase: g6pc3 (122867147), g6pc1a.2 (122867323), g6pc1a.1 (122867324), 122885851.
* D-Glucose 6-phosphate <=> D-Fructose 6-phosphate (R00771, EC 5.3.1.9). Catalysed by glucose-6-phosphate isomerase: gpib, gpia.
* D-Glucose 6-phosphate <=> 1D-myo-Inositol 3-phosphate (R07324, EC 5.5.1.4). Catalysed by myo-inositol-1-phosphate synthase: 122862093.
* Starch <=> D-Glucose 1-phosphate. Starch + Orthophosphate <=> Amylose + D-Glucose 1-phosphate (R02111, EC 2.4.1.1). Catalysed by glycogen phosphorylase: pygl (122861452), 122870772, pygb (122884265), pygma (122888660); glycogen debranching enzyme: agla (122886418).
* Starch <=> Maltose + Dextrin. Starch <=> Dextrin + Maltose (R02112, EC 3.2.1.1). Catalysed by alpha-amylase: 122887178.
* Maltodextrin <=> Maltose. Maltodextrin + H2O <=> Maltose (R11262, EC 3.2.1.1). Catalysed by alpha-amylase: 122887178.
* Succinate <=> Succinyl-CoA. GTP + Succinate + CoA <=> GDP + Orthophosphate + Succinyl-CoA (R00432, EC 6.2.1.4). Catalysed by succinyl-CoA synthetase beta subunit: suclg2 (122861734), sucla2 (122885127).
* Succinate <=> Succinyl-CoA. ITP + Succinate + CoA <=> IDP + Orthophosphate + Succinyl-CoA (R00727, EC 6.2.1.4). Catalysed by succinyl-CoA synthetase beta subunit: suclg2, sucla2.
* Succinate <=> Fumarate. Quinone + Succinate <=> Hydroquinone + Fumarate (R02164, EC 1.3.5.1). Catalysed by succinate dehydrogenase (ubiquinone) flavoprotein subunit: sdha (122881022); succinate dehydrogenase (ubiquinone) iron-sulfur subunit: 122882798, sdhb (122884365); succinate dehydrogenase (ubiquinone) cytochrome b560 subunit: sdhc (122887467); succinate dehydrogenase (ubiquinone) membrane anchor subunit: 122879530.
* L-Threonine <=> Glycine. L-Threonine <=> Glycine + Acetaldehyde (R00751, EC 4.1.2.48). Catalysed by threonine aldolase: tha1 (122867277).
* L-Threonine <=> 2-Oxobutanoate. L-Threonine <=> 2-Oxobutanoate + Ammonia (R00996, EC 4.3.1.19). Catalysed by threonine dehydratase: 122884703; L-serine/L-threonine ammonia-lyase: sdsl, 122876656.
* Fe-coproporphyrin III <=> Coproporphyrin III. Fe-coproporphyrin III + 2 H+ <=> Coproporphyrin III + Fe2+ (R11329, EC 4.99.1.9). Catalysed by protoporphyrin/coproporphyrin ferrochelatase: fech.
* Aminofructose 6-phosphate <=> Iminoerythrose 4-phosphate. Aminofructose 6-phosphate + D-Ribose 5-phosphate <=> Iminoerythrose 4-phosphate + Sedoheptulose 7-phosphate (R06590, EC 2.2.1.1). Catalysed by transketolase: tkta, tktb, 122882707.
* Cadaverine <=> 5-Aminopentanal. Cadaverine + H2O + Oxygen <=> 5-Aminopentanal + Ammonia + Hydrogen peroxide (R06740, EC 1.4.3.21). Catalysed by primary-amine oxidase: aoc2.
* AMP <=> ADP. ADP + H2O <=> AMP + Orthophosphate (R00122, EC 3.6.1.5). Catalysed by apyrase: entpd1, entpd3.
* AMP <=> ADP. ATP + AMP <=> 2 ADP (R00127, EC 2.7.4.3). Catalysed by adenylate kinase: ak7b (122862360), 122863136, ak2 (122864450), ak1 (122865514), ak8 (122876006), ak4 (122878396), ak5 (122887049); adenylate kinase: ak6 (122875779); adenylate/nucleoside-diphosphate kinase: ak9.
* AMP <=> IMP. AMP + H2O <=> IMP + Ammonia (R00181, EC 3.5.4.6). Catalysed by AMP deaminase: ampd3b (122874486), ampd3a (122877750), ampd1 (122882945), ampd2b (122883757), 122887636.
* IMP <=> 1-(5'-Phosphoribosyl)-5-formamido-4-imidazolecarboxamide. IMP + H2O <=> 1-(5'-Phosphoribosyl)-5-formamido-4-imidazolecarboxamide (R01127, EC 3.5.4.10). Catalysed by phosphoribosylaminoimidazolecarboxamide formyltransferase / IMP cyclohydrolase: atic (122874685).
* IMP <=> Xanthosine 5'-phosphate. IMP + NAD+ + H2O <=> Xanthosine 5'-phosphate + NADH + H+ (R01130, EC 1.1.1.205). Catalysed by IMP dehydrogenase: impdh1b (122871111), impdh1a (122875536), impdh2 (122883551).
* Xanthosine 5'-phosphate <=> Xanthine. Xanthosine 5'-phosphate + Diphosphate <=> Xanthine + 5-Phospho-alpha-D-ribose 1-diphosphate (R02142, EC 2.4.2.8). Catalysed by hypoxanthine phosphoribosyltransferase: hprt1l (122875018), hprt1 (122879808).
* Xanthosine 5'-phosphate <=> Xanthosine. Xanthosine 5'-phosphate + H2O <=> Xanthosine + Orthophosphate (R02719, EC 3.1.3.5). Catalysed by 5'-nucleotidase: 122861402, nt5e (122863558).
* Xanthosine <=> Xanthine. Xanthosine + Orthophosphate <=> Xanthine + alpha-D-Ribose 1-phosphate (R02297, EC 2.4.2.1). Catalysed by purine-nucleoside phosphorylase: pnp4a (122864559), pnp5a (122869722), pnp6 (122874924), pnp5b (122887496).
* AMP <=> ADP. Nucleoside triphosphate + AMP <=> NDP + ADP (R00333, EC 2.7.4.10). Catalysed by nucleoside-triphosphate--adenylate kinase: ak3 (122865778).
* L-Asparagine <=> L-Aspartate. L-Asparagine + H2O <=> L-Aspartate + Ammonia (R00485, EC 3.5.1.1). Catalysed by L-asparaginase / beta-aspartyl-peptidase: si:dkey-103j14.5 (122884415), asrgl1 (122884793).
* Sulfate <=> Adenylyl sulfate. ATP + Sulfate <=> Diphosphate + Adenylyl sulfate (R00529, EC 2.7.7.4). Catalysed by 3'-phosphoadenosine 5'-phosphosulfate synthase: papss1 (122873452), 122884031.
* L-Asparagine <=> L-Aspartate. ATP + L-Aspartate + L-Glutamine + H2O <=> AMP + Diphosphate + L-Asparagine + L-Glutamate (R00578, EC 6.3.5.4). Catalysed by asparagine synthase (glutamine-hydrolysing): asns (122864381).
* N-Acetylornithine <=> L-Ornithine. N-Acetylornithine + H2O <=> Acetate + L-Ornithine (R00669, EC 3.5.1.14). Catalysed by aminoacylase: 122861439.
* (S)-Lactate <=> Pyruvate. (S)-Lactate + NAD+ <=> Pyruvate + NADH + H+ (R00703, EC 1.1.1.27). Catalysed by L-lactate dehydrogenase: ldhba (122871188), ldhbb (122874753), ldha (122875108).
* Ethanol <=> Acetaldehyde. Ethanol + NADP+ <=> Acetaldehyde + NADPH + H+ (R00746, EC 1.1.1.2). Catalysed by alcohol dehydrogenase (NADP+): akr1a1a (122876442), akr1a1b (122877785).
* Ethanol <=> Acetaldehyde. Ethanol + NAD+ <=> Acetaldehyde + NADH + H+ (R00754, EC 1.1.1.1). Catalysed by S-(hydroxymethyl)glutathione dehydrogenase / alcohol dehydrogenase: 122861390, 122861391, 122879940, 122879941.
* 5-Phosphoribosylamine <=> 5-Phospho-alpha-D-ribose 1-diphosphate. 5-Phosphoribosylamine + Diphosphate + L-Glutamate <=> L-Glutamine + 5-Phospho-alpha-D-ribose 1-diphosphate + H2O (R01072, EC 2.4.2.14). Catalysed by amidophosphoribosyltransferase: ppat (122877196).
* L-Leucine <=> 4-Methyl-2-oxopentanoate. L-Leucine + 2-Oxoglutarate <=> 4-Methyl-2-oxopentanoate + L-Glutamate (R01090, EC 2.6.1.42). Catalysed by branched-chain amino acid aminotransferase: bcat2, bcat1.
* Butanoyl-CoA <=> Crotonoyl-CoA. Butanoyl-CoA + FAD <=> FADH2 + Crotonoyl-CoA (R01175, EC 1.3.3.6, 1.3.8.1, 1.3.8.7). Catalysed by acyl-CoA oxidase: 122870121, acox3, acox1; butyryl-CoA dehydrogenase: acads (122865965); acyl-CoA dehydrogenase: acadm (122887343); short-chain 2-methylacyl-CoA dehydrogenase: acadsb (122867335).
* alpha-D-Glucose <=> beta-D-Glucose (R01602, EC 5.1.3.3). Catalysed by aldose 1-epimerase: galm (122883922).
* beta-D-Glucose <=> beta-D-Glucose 6-phosphate. ATP + beta-D-Glucose <=> ADP + beta-D-Glucose 6-phosphate (R01600, EC 2.7.1.1, 2.7.1.2). Catalysed by hexokinase: 122872855, hkdc1, 122876032, hk2, 122887719; glucokinase: gck.
* beta-D-Glucose <=> beta-D-Glucose 6-phosphate. beta-D-Glucose + ADP <=> beta-D-Glucose 6-phosphate + AMP (R09086, EC 2.7.1.147). Catalysed by ADP-dependent glucokinase: adpgk2 (122868633), adpgk (122874631).
* alpha-D-Glucose <=> alpha-D-Glucose 6-phosphate. ATP + alpha-D-Glucose <=> ADP + alpha-D-Glucose 6-phosphate (R01786, EC 2.7.1.1, 2.7.1.2). Catalysed by hexokinase: 122872855, hkdc1, 122876032, hk2, 122887719; glucokinase: gck.
* (S)-3-Hydroxybutanoyl-CoA <=> Acetoacetyl-CoA. (S)-3-Hydroxybutanoyl-CoA + NAD+ <=> Acetoacetyl-CoA + NADH + H+ (R01975, EC 1.1.1.35). Catalysed by 3-hydroxyacyl-CoA dehydrogenase: hadh (122872870); enoyl-CoA hydratase / 3-hydroxyacyl-CoA dehydrogenase / 3,2-trans-enoyl-CoA isomerase: ehhadh (122885695).
* 2-Hexaprenyl-3-methyl-5-hydroxy-6-methoxy-1,4-benzoquinone <=> Ubiquinone-6. 2-Hexaprenyl-3-methyl-5-hydroxy-6-methoxy-1,4-benzoquinone + S-Adenosyl-L-methionine <=> Ubiquinone-6 + S-Adenosyl-L-homocysteine (R02175, EC 2.1.1.64). Catalysed by polyprenyldihydroxybenzoate methyltransferase / 3-demethylubiquinol 3-O-methyltransferase: coq3.
* Bilirubin <=> Bilirubin beta-diglucuronide. 2 UDP-glucuronate + Bilirubin <=> 2 UDP + Bilirubin beta-diglucuronide (R02389, EC 2.4.1.17). Catalysed by glucuronosyltransferase: 122866103, 122874732, 122875844, 122886110, 122886609, ugt5d1 (122888689).
* Bilirubin beta-diglucuronide <=> D-Urobilinogen. Bilirubin beta-diglucuronide + 2 H2O + 3 Reduced acceptor <=> D-Urobilinogen + 2 D-Glucuronate + 3 Acceptor (R04979, EC 3.2.1.31). Catalysed by beta-glucuronidase: gusb (122888439).
* Bilirubin <=> Biliverdin. Bilirubin + NAD+ <=> Biliverdin + NADH + H+ (R02391, EC 1.3.1.24). Catalysed by biliverdin reductase: blvra (122886470); biliverdin reductase / flavin reductase: blvrb (122879513).
* Bilirubin <=> Biliverdin. Bilirubin + NADP+ <=> Biliverdin + NADPH + H+ (R02393, EC 1.3.1.24). Catalysed by biliverdin reductase: blvra; biliverdin reductase / flavin reductase: blvrb.
* Prunasin <=> Mandelonitrile. Prunasin + H2O <=> Mandelonitrile + D-Glucose (R02558, EC 3.2.1.21). Catalysed by beta-glucosidase: gba3.
* Long-chain acyl-CoA <=> Long-chain fatty acid. Long-chain acyl-CoA + H2O <=> Long-chain fatty acid + CoA (R09450, EC 3.1.2.2). Catalysed by acyl-coenzyme A thioesterase 1/2/4: acot20 (122863315); acyl-coenzyme A thioesterase THEM4: them4 (122882205); acyl-coenzyme A thioesterase 7: acot7 (122882766).
* Long-chain acyl-CoA <=> Long-chain alcohol. Long-chain acyl-CoA + 2 NADPH + 2 H+ <=> Long-chain alcohol + 2 NADP+ + CoA (R10104, EC 1.2.1.84). Catalysed by alcohol-forming fatty acyl-CoA reductase: si:dkey-97m3.1 (122871310), far1 (122875556).
* Prunasin <=> Amygdalin. Prunasin + D-Glucose <=> Amygdalin + H2O (R02985, EC 3.2.1.21). Catalysed by beta-glucosidase: gba3.
* (S)-3-Hydroxybutanoyl-CoA <=> Crotonoyl-CoA. (S)-3-Hydroxybutanoyl-CoA <=> Crotonoyl-CoA + H2O (R03026, EC 4.2.1.17). Catalysed by enoyl-CoA hydratase: echs1 (122884594); enoyl-CoA hydratase / 3-hydroxyacyl-CoA dehydrogenase / 3,2-trans-enoyl-CoA isomerase: ehhadh; enoyl-CoA hydratase / long-chain 3-hydroxyacyl-CoA dehydrogenase: hadhab (122862313).
* (S)-2-Methylbutanoyl-CoA <=> 2-Methylbut-2-enoyl-CoA. (S)-2-Methylbutanoyl-CoA + Acceptor <=> 2-Methylbut-2-enoyl-CoA + Reduced acceptor (R03172, EC 1.3.8.1, 1.3.8.5, 1.3.8.7). Catalysed by butyryl-CoA dehydrogenase: acads; acyl-CoA dehydrogenase: acadm; short-chain 2-methylacyl-CoA dehydrogenase: acadsb.
* Links (S)-2-Methylbutanoyl-CoA and CoA. (S)-2-Methylbutanoyl-CoA + Enzyme N6-(dihydrolipoyl)lysine <=> CoA + [Dihydrolipoyllysine-residue (2-methylpropanoyl)transferase] S-(2-methylbutanoyl)dihydrolipoyllysine (R03174, EC 2.3.1.168). Catalysed by 2-oxoisovalerate dehydrogenase E2 component (dihydrolipoyl transacylase): dbt (122877738).
* Lathosterol <=> 5alpha-Cholest-8-en-3beta-ol (R03353, EC 5.3.3.5). Catalysed by cholestenol Delta-isomerase: 122882431.
* Calcidiol <=> Vitamin D3. Calcidiol + [Oxidized NADPH---hemoprotein reductase] + H2O <=> Vitamin D3 + [Reduced NADPH---hemoprotein reductase] + Oxygen (R03611, EC 1.14.14.24). Catalysed by vitamin D 25-hydroxylase: cyp2r1 (122873263).
* 5-Phosphoribosylamine <=> 5'-Phosphoribosylglycinamide. ATP + 5-Phosphoribosylamine + Glycine <=> ADP + Orthophosphate + 5'-Phosphoribosylglycinamide (R04144, EC 6.3.4.13). Catalysed by phosphoribosylamine--glycine ligase / phosphoribosylglycinamide formyltransferase / phosphoribosylformylglycinamidine cyclo-ligase: gart (122872421).
* 5'-Phosphoribosylglycinamide <=> 5'-Phosphoribosyl-N-formylglycinamide. 10-Formyltetrahydrofolate + 5'-Phosphoribosylglycinamide <=> Tetrahydrofolate + 5'-Phosphoribosyl-N-formylglycinamide (R04325, EC 2.1.2.2). Catalysed by phosphoribosylamine--glycine ligase / phosphoribosylglycinamide formyltransferase / phosphoribosylformylglycinamidine cyclo-ligase: gart.
* 5'-Phosphoribosyl-N-formylglycinamide <=> 2-(Formamido)-N1-(5'-phosphoribosyl)acetamidine. ATP + 5'-Phosphoribosyl-N-formylglycinamide + L-Glutamine + H2O <=> ADP + Orthophosphate + 2-(Formamido)-N1-(5'-phosphoribosyl)acetamidine + L-Glutamate (R04463, EC 6.3.5.3). Catalysed by phosphoribosylformylglycinamidine synthase: pfas (122878254).
* 2-(Formamido)-N1-(5'-phosphoribosyl)acetamidine <=> Aminoimidazole ribotide. ATP + 2-(Formamido)-N1-(5'-phosphoribosyl)acetamidine <=> ADP + Orthophosphate + Aminoimidazole ribotide (R04208, EC 6.3.3.1). Catalysed by phosphoribosylamine--glycine ligase / phosphoribosylglycinamide formyltransferase / phosphoribosylformylglycinamidine cyclo-ligase: gart.
* 1-(5-Phospho-D-ribosyl)-5-amino-4-imidazolecarboxylate <=> Aminoimidazole ribotide. 1-(5-Phospho-D-ribosyl)-5-amino-4-imidazolecarboxylate <=> Aminoimidazole ribotide + CO2 (R04209, EC 4.1.1.21). Catalysed by phosphoribosylaminoimidazole carboxylase / phosphoribosylaminoimidazole-succinocarboxamide synthase: paics (122877194).
* 1-(5-Phospho-D-ribosyl)-5-amino-4-imidazolecarboxylate <=> 1-(5'-Phosphoribosyl)-5-amino-4-(N-succinocarboxamide)-imidazole. ATP + 1-(5-Phospho-D-ribosyl)-5-amino-4-imidazolecarboxylate + L-Aspartate <=> ADP + Orthophosphate + 1-(5'-Phosphoribosyl)-5-amino-4-(N-succinocarboxamide)-imidazole (R04591, EC 6.3.2.6). Catalysed by phosphoribosylaminoimidazole carboxylase / phosphoribosylaminoimidazole-succinocarboxamide synthase: paics.
* 1-(5'-Phosphoribosyl)-5-amino-4-imidazolecarboxamide <=> 1-(5'-Phosphoribosyl)-5-formamido-4-imidazolecarboxamide. 10-Formyltetrahydrofolate + 1-(5'-Phosphoribosyl)-5-amino-4-imidazolecarboxamide <=> Tetrahydrofolate + 1-(5'-Phosphoribosyl)-5-formamido-4-imidazolecarboxamide (R04560, EC 2.1.2.3). Catalysed by phosphoribosylaminoimidazolecarboxamide formyltransferase / IMP cyclohydrolase: atic.
* (2S,3S)-3-Hydroxy-2-methylbutanoyl-CoA <=> 2-Methylacetoacetyl-CoA. (2S,3S)-3-Hydroxy-2-methylbutanoyl-CoA + NAD+ <=> 2-Methylacetoacetyl-CoA + NADH + H+ (R04203, EC 1.1.1.178, 1.1.1.35). Catalysed by 3-hydroxyacyl-CoA dehydrogenase: hadh; enoyl-CoA hydratase / 3-hydroxyacyl-CoA dehydrogenase / 3,2-trans-enoyl-CoA isomerase: ehhadh; 3-hydroxyacyl-CoA dehydrogenase / 3-hydroxy-2-methylbutyryl-CoA dehydrogenase: hsd17b10 (122882575).
* (2S,3S)-3-Hydroxy-2-methylbutanoyl-CoA <=> 2-Methylbut-2-enoyl-CoA. (2S,3S)-3-Hydroxy-2-methylbutanoyl-CoA <=> 2-Methylbut-2-enoyl-CoA + H2O (R04204, EC 4.2.1.17). Catalysed by enoyl-CoA hydratase: echs1; enoyl-CoA hydratase / 3-hydroxyacyl-CoA dehydrogenase / 3,2-trans-enoyl-CoA isomerase: ehhadh; enoyl-CoA hydratase / long-chain 3-hydroxyacyl-CoA dehydrogenase: hadhab.
* Lathosterol <=> 7-Dehydrocholesterol. Lathosterol + 2 Ferrocytochrome b5 + Oxygen + 2 H+ <=> 7-Dehydrocholesterol + 2 Ferricytochrome b5 + 2 H2O (R07215, EC 1.14.19.20). Catalysed by Delta7-sterol 5-desaturase: 122874337, sc5d.
* 1,7-Dimethylxanthine <=> 5-Acetylamino-6-formylamino-3-methyluracil (R07940, EC 2.3.1.5). Catalysed by arylamine N-acetyltransferase: 122864443.
* 1,7-Dimethylxanthine <=> 1,7-Dimethyluric acid. 1,7-Dimethylxanthine + Oxygen + H2O <=> 1,7-Dimethyluric acid + Hydrogen peroxide (R07977, EC 1.17.3.2). Catalysed by xanthine dehydrogenase/oxidase: xdh (122871886).
* alpha-D-Glucose <=> alpha-D-Glucose 6-phosphate. alpha-D-Glucose + ADP <=> alpha-D-Glucose 6-phosphate + AMP (R09085, EC 2.7.1.147). Catalysed by ADP-dependent glucokinase: adpgk2, adpgk.
* Very-long-chain (3R)-3-hydroxyacyl-CoA <=> Very-long-chain 3-oxoacyl-CoA. Very-long-chain (3R)-3-hydroxyacyl-CoA + NADP+ <=> Very-long-chain 3-oxoacyl-CoA + NADPH + H+ (R10826, EC 1.1.1.330). Catalysed by 17beta-estradiol 17-dehydrogenase / very-long-chain 3-oxoacyl-CoA reductase: hsd17b12a (122874605), hsd17b12b (122876854), hsd20b2 (122888840).
* Very-long-chain (3R)-3-hydroxyacyl-CoA <=> Very-long-chain trans-2,3-dehydroacyl-CoA. Very-long-chain (3R)-3-hydroxyacyl-CoA <=> Very-long-chain trans-2,3-dehydroacyl-CoA + H2O (R10827, EC 4.2.1.134). Catalysed by very-long-chain (3R)-3-hydroxyacyl-CoA dehydratase: hacd1 (122866845), hacd4 (122870379), hacd3 (122875259), hacd2 (122885101), 122887154.
* Very-long-chain trans-2,3-dehydroacyl-CoA <=> Very-long-chain acyl-CoA. Very-long-chain acyl-CoA + NADP+ <=> Very-long-chain trans-2,3-dehydroacyl-CoA + NADPH + H+ (R10828, EC 1.3.1.93). Catalysed by very-long-chain enoyl-CoA reductase: tecrl2a (122866568), 122868662, tecrb (122873427).
* UDP-glucose <=> D-Glucose 1-phosphate. UDP-glucose + H2O <=> UMP + D-Glucose 1-phosphate (R00287, EC 3.6.1.9). Catalysed by ectonucleotide pyrophosphatase/phosphodiesterase family member 1/3: enpp1 (122863482), 122864476.
* UDP-glucose <=> D-Glucose 1-phosphate. UTP + D-Glucose 1-phosphate <=> Diphosphate + UDP-glucose (R00289, EC 2.7.7.9). Catalysed by UTP--glucose-1-phosphate uridylyltransferase: 122873120, ugp2b (122884161).
* UDP-glucose <=> Amylose. UDP-glucose + Amylose <=> UDP + Amylose (R00292, EC 2.4.1.11). Catalysed by glycogen synthase: gys2 (122871183); glycogenin: gyg1b (122866661), gyg2 (122872150), gyg1a (122888974).
* D-Fructose <=> D-Fructose 6-phosphate. ATP + D-Fructose <=> ADP + D-Fructose 6-phosphate (R00760, EC 2.7.1.1). Catalysed by hexokinase: 122872855, hkdc1, 122876032, hk2, 122887719.
* Sucrose <=> D-Fructose. Sucrose + H2O <=> D-Fructose + D-Glucose (R00801, EC 3.2.1.20). Catalysed by maltase-glucoamylase: si (122879164); lysosomal alpha-glucosidase: gaa (122868710), gaa2 (122872086); neutral alpha-glucosidase C: ganc (122861775).
* (S)-3-Methyl-2-oxopentanoic acid + Enzyme N6-(lipoyl)lysine <=> [Dihydrolipoyllysine-residue (2-methylpropanoyl)transferase] S-(2-methylbutanoyl)dihydrolipoyllysine + CO2 (R04225, EC 1.2.4.4). Catalysed by 2-oxoisovalerate dehydrogenase E1 component subunit alpha: bckdha (122879067); 2-oxoisovalerate dehydrogenase E1 component subunit beta: bckdhb (122881540).
* Episterol + 2 Ferrocytochrome b5 + Oxygen + 2 H+ <=> 5,7,24(28)-Ergostatrienol + 2 Ferricytochrome b5 + 2 H2O (R07505). Catalysed by Delta7-sterol 5-desaturase: 122874337, sc5d.
* Enzyme N6-(dihydrolipoyl)lysine + NAD+ <=> Enzyme N6-(lipoyl)lysine + NADH + H+ (R07618, EC 1.8.1.4). Catalysed by dihydrolipoyl dehydrogenase: dldh.

Other genes on the map
* pdhx (122875061): dihydrolipoamide dehydrogenase-binding protein of pyruvate dehydrogenase complex [K13997]
* bpnt2 (122887664): Golgi-resident PAP phosphatase [K15759; EC 3.1.3.7]

Modules complete in this genome
* C10-C20 isoprenoid biosynthesis, non-plant eukaryotes (M00367)
* C5 isoprenoid biosynthesis, mevalonate pathway (M00095)
* Heme biosynthesis, animals and fungi, glycine => heme (M00868)
